# Cardiolipin Biosynthesis CL(i-14:0/19:0/19:0/i-19:0) (SMP0245656, PW247412)

Organism: Homo sapiens
Category: Metabolite Pathway / Metabolic

## Description
Cardiolipin (CL) is an important component of the inner mitochondrial membrane where it constitutes about 20% of the total lipid composition. It is essential for the optimal function of numerous enzymes that are involved in mitochondrial energy metabolism (Wikipedia). Cardiolipin biosynthesis occurs mainly in the mitochondria, but there also exists an alternative synthesis route for CDP-diacylglycerol that takes place in the endoplasmic reticulum. This second route may supplement this pathway. All membrane-localized enzymes are coloured dark green in the image. First, dihydroxyacetone phosphate (or glycerone phosphate) from glycolysis is used by the cytosolic enzyme glycerol-3-phosphate dehydrogenase [NAD(+)] to synthesize sn-glycerol 3-phosphate. Second, the mitochondrial outer membrane enzyme glycerol-3-phosphate acyltransferase esterifies an acyl-group to the sn-1 position of sn-glycerol 3-phosphate to form 1-acyl-sn-glycerol 3-phosphate (lysophosphatidic acid or LPA). Third, the enzyme 1-acyl-sn-glycerol-3-phosphate acyltransferase converts LPA into phosphatidic acid (PA or 1,2-diacyl-sn-glycerol 3-phosphate) by esterifying an acyl-group to the sn-2 position of the glycerol backbone. PA is then transferred to the inner mitochondrial membrane to continue cardiolipin synthesis. Fourth, magnesium-dependent phosphatidate cytidylyltransferase catalyzes the conversion of PA into CDP-diacylglycerol. Fifth, CDP-diacylglycerol--glycerol-3-phosphate 3-phosphatidyltransferase synthesizes phosphatidylglycerophosphate (PGP). Sixth, phosphatidylglycerophosphatase and protein-tyrosine phosphatase dephosphorylates PGP to form phosphatidylglycerol (PG). Last, cardiolipin synthase catalyzes the synthesis of cardiolipin by transferring a phosphatidyl group from a second CDP-diacylglycerol to PG. It requires a divalent metal cation cofactor.

## Reactions among these elements
1. Dihydroxyacetone phosphate + NADH => Glycerol 3-phosphate + NAD; enzyme: Glycerol-3-phosphate dehydrogenase [NAD(+)], cytoplasmic (GPD1)
2. Isotetradecanoyl-CoA + Glycerol 3-phosphate => Coenzyme A + LysoPA(i-14:0/0:0); enzyme: Glycerol-3-phosphate acyltransferase (GPAM)

## Proteins
Glycerol-3-phosphate dehydrogenase [NAD(+)], cytoplasmic (GPD1, P21695); 1-Acyl-sn-glycerol-3-phosphate acyltransferase epsilon (AGPAT5, Q9NUQ2); Phosphatidate cytidylyltransferase 2 (CDS2, O95674); CDP-diacylglycerol--glycerol-3-phosphate 3-phosphatidyltransferase, mitochondrial (PGS1, Q32NB8); Phosphatidylglycerophosphatase and protein-tyrosine phosphatase 1 (PTPMT1, Q8WUK0); Cardiolipin synthase (CRLS1, Q9UJA2); Glycerol-3-phosphate acyltransferase

## Genes in the diagram
GPAM

## Metabolites
Coenzyme A; Cytidine monophosphate; Cytidine triphosphate; Dihydroxyacetone phosphate; Glycerol 3-phosphate; Hydrogen Ion; Isotetradecanoyl-CoA; LysoPA(i-14:0/0:0); NAD; NADH; Nonadecanoyl-CoA; PG(16:0/16:0); Phosphate; Pyrophosphate; Water

## References
PMID 16678169, PMID 21173190, PMID 22409430, PMID 16460752, PMID 24549054, PMID 7772607, PMID 14702039, PMID 17974005